Valine, leucine and isoleucine degradation in Treponema succinifaciens DSM 2489
Subsystem of KBase model GCF_000195275.1, a genome-scale metabolic model of Treponema succinifaciens DSM 2489. It holds 3 reactions and 1 gene.
The model file names no subsystems; reactions are grouped by the subsystem or pathway that their identifiers have in BiGG, VMH, KEGG or MetaCyc, so a group may be only a fragment of its pathway.

- 2-Oxoglutarate + L-Isoleucine <=> L-Glutamate + 3MOP in the cytosol. L-Isoleucine:2-oxoglutarate aminotransferase (EC 2.6.1.42), encoded by TRESU_RS10980.
- 2-Oxoglutarate + L-Valine <=> L-Glutamate + 3-Methyl-2-oxobutanoate in the cytosol. L-Valine:2-oxoglutarate aminotransferase (EC 2.6.1.42, 2.6.1.6), encoded by TRESU_RS10980.
- 2-Oxoglutarate + L-Leucine <=> L-Glutamate + 4MOP in the cytosol. L-Leucine:2-oxoglutarate aminotransferase (EC 2.6.1.42, 2.6.1.6, 2.6.1.67), encoded by TRESU_RS10980.